SRR9206082.asm1 (Gibbons-Lab/2021_microbiome_course_data): Cofactor and Prosthetic Group Metabolism
Organism: an organism or community that the file does not name
20 reactions and 24 genes.
The model file names no subsystems; reactions are grouped by the subsystem or pathway that their identifiers have in BiGG, VMH, KEGG or MetaCyc, so a group may be only a fragment of its pathway.

1. Alkaline phosphatase (Dihydroneopterin)
   2-Amino-4-hydroxy-6-(erythro-1,2,3-trihydroxypropyl)dihydropteridine triphosphate + 3 H2O → Dihydroneopterin + 2 H+ + 3 Phosphate  (cytosol)
   Genes: k141_747_2

2. GTP cyclohydrolase II
   GTP + 3 H2O → 2 5 Diamino 6 hydroxy 4 5 phosphoribosylamino pyrimidine + Formate + 2 H+ + Diphosphate  (cytosol)
   Genes: k141_637_10

3. ATP:GTP 3'-diphosphotransferase, EC 2.7.6.5
   ATP + GTP → AMP + Guanosine 3'-diphosphate 5'-triphosphate + H+  (cytosol)
   Genes: k141_838_30

4. Lipoate-ATP adenylate transferase
   ATP + H+ + Lipoate → Lipoyl-AMP + Diphosphate  (cytosol)
   Genes: k141_533_28

5. Nicotinamide ribonucleotide phosphohydrolase
   H2O + NMN → Phosphate + N Ribosylnicotinamide  (cytosol)
   Genes: k141_909_13

6. Purine-nucleoside phosphorylase
   Phosphate + N Ribosylnicotinamide ⇌ Nicotinamide + Alpha-D-Ribose 1-phosphate + H+  (cytosol)
   Genes: k141_1095_24

7. Nucleotide phosphatase
   Nicotinate D-ribonucleoside + Phosphate ⇌ Nicotinate + Alpha-D-Ribose 1-phosphate + H+  (cytosol)
   Genes: k141_1095_24

8. Pantothenate synthase
   Beta-Alanine + ATP + (R)-Pantoate → AMP + (R)-Pantothenate + Diphosphate + H+  (cytosol)
   Genes: k141_1295_152

9. Phosphopantothenate-cysteine ligase
   D-4'-Phosphopantothenate + CTP + L-Cysteine → N-((R)-4-Phosphopantothenoyl)-L-cysteine + CMP + Diphosphate + H+  (cytosol)
   Genes: k141_514_149

10. Pyridoxal kinase
   ATP + Pyridoxal → ADP + Pyridoxal 5'-phosphate + H+  (cytosol)
   Genes: k141_404_440

11. Riboflavin kinase
   ATP + Riboflavin C17H20N4O6 → ADP + FMN C17H19N4O9P + H+  (cytosol)
   Genes: k141_378_48

12. FMN adenylyltransferase
   ATP + FMN C17H19N4O9P + H+ → Flavin adenine dinucleotide oxidized + Diphosphate  (cytosol)
   Genes: k141_378_48

13. Riboflavin synthase
   4-(1-D-Ribitylamino)-5-aminouracil + 3,4-dihydroxy-2-butanone 4-phosphate → 6,7-Dimethyl-8-(1-D-ribityl)lumazine + 2 H2O + Phosphate  (cytosol)
   Genes: k141_338_84

14. Staphyloferrin A Mediated Iron Acquisition
   Fe2+ + Staphyloferrin A ⇌ Iron bound extracellular staphyloferrin A  (extracellular space)
   Genes: k141_203_77

15. Staphyloferrin B Mediated Iron Acquisition
   Fe2+ + Staphyloferrin B ⇌ Iron bound extracellular staphyloferrin B  (extracellular space)
   Genes: k141_203_77

16. Superoxide dismutase
   2 Superoxide anion + 2 H+ → Hydrogen peroxide + O2  (cytosol)
   Genes: k141_997_155

17. Hydrogen peroxide reductase (thioredoxin), EC 1.11.1.15, 1.11.1.16
   Hydrogen peroxide + Reduced thioredoxin → 2 H2O + Oxidized thioredoxin  (cytosol)
   Genes: k141_377_71 or k141_456_137 or k141_52_7 or k141_910_53 or k141_932_45 or (k141_338_60 and k141_377_71) or (k141_338_60 and k141_932_45) or (k141_456_137 and k141_910_53) or (k141_456_137 and k141_932_45) or (k141_377_71 and k141_910_52 and k141_910_53) or (k141_456_137 and k141_910_53 and k141_932_45)

18. Glycine-cleavage complex
   GcvH N6-(lipoyl)lysine + Glycine + H+ → CO2 + S-Aminomethyldihydrolipoylprotein (gcvH)  (cytosol)
   Genes: k141_378_72 and k141_762_51

19. Glycine cleavage complex
   S-Aminomethyldihydrolipoylprotein (gcvH) + 5,6,7,8-Tetrahydrofolate → Dihydrolipolprotein (gcvH) + 5,10-Methylenetetrahydrofolate + Ammonium  (cytosol)
   Genes: k141_1273_6 and k141_378_72

20. Glycine-cleavage complex
   Dihydrolipolprotein (gcvH) + Nicotinamide adenine dinucleotide ⇌ GcvH N6-(lipoyl)lysine + H+ + Nicotinamide adenine dinucleotide - reduced  (cytosol)
   Genes: k141_378_72 and k141_492_18

Genes: k141_747_2, k141_378_48, k141_378_72, k141_762_51, k141_1273_6, k141_492_18, k141_637_10, k141_838_30, k141_533_28, k141_909_13, k141_1095_24, k141_1295_152, k141_514_149, k141_404_440, k141_338_84, k141_203_77, k141_997_155, k141_377_71, k141_456_137, k141_52_7, k141_910_53, k141_932_45, k141_338_60, k141_910_52